iBif452 (SophiaSantos/DesignOptimizationMicrobialCommunities): Glutamate metabolism
Organism: an organism or community that the file does not name
4 reactions.
The model file names no subsystems; reactions are grouped by the subsystem or pathway that their identifiers have in BiGG, VMH, KEGG or MetaCyc, so a group may be only a fragment of its pathway.

- L-Glutamate_C5H9NO4 + Ammonium_H3N + ATP → H+ + L-Glutamine + Phosphate_H3O4P + ADP_C10H15N5O10P2 in the cytosol. Glutamine synthetase (EC 6.3.1.2), no gene assigned.
- H+ + NADPH_C21H30N7O17P3 + 2-Oxoglutarate + L-Glutamine → NADP+_C21H28N7O17P3 + 2 L-Glutamate_C5H9NO4 in the cytosol. Glutamate synthase (NADPH) (EC 1.4.1.13), no gene assigned.
- NADP+_C21H28N7O17P3 + H2O_H2O + L-Glutamate_C5H9NO4 ⇌ H+ + NADPH_C21H30N7O17P3 + Ammonium_H3N + 2-Oxoglutarate in the cytosol. Glutamate dehydrogenase (NADP) (EC 1.4.1.13, 1.4.1.3, 1.4.1.4), no gene assigned.
- H+ + L-Glutamate_C5H9NO4 → CO2_CO2 + 4-Aminobutanoate in the cytosol. Glutamate Decarboxylase (EC 4.1.1.15), no gene assigned.